Phosphatidylcholine Biosynthesis PC(18:0/22:1(13Z)) (SMP0070133, PW071149)

Organism: Mus musculus
Category: Metabolite Pathway / Metabolic
Propagated by homology from PW015253

Summary
Phosphatidylcholines (PC) are a class of phospholipids that incorporate a phosphocholine headgroup into a diacylglycerol backbone. They are the most abundant phospholipid in eukaryotic cell membranes and has both structural and signalling roles. In eukaryotes, there exist two phosphatidylcholine biosynthesis pathways: the Kennedy pathway and the methylation pathway. The Kennedy pathway begins with the direct phosphorylation of free choline into phosphocholine followed by conversion into CDP-choline and subsequently phosphatidylcholine. It is the major synthesis route in animals. The methylation pathway involves the 3 successive methylations of phosphatidylethanolamine to form phosphatidylcholine. The first reaction of the Kennedy pathway involves the cytosol-localized enzyme choline/ethanolamine kinase catalyzing the conversion of choline into phosphocholine. Second, choline-phosphate cytidylyltransferase, localized to the endoplasmic reticulum membrane, catalyzes the conversion of phosphocholine to CDP-choline. Last, choline/ethanolaminephosphotransferase catalyzes phosphatidylcholine biosynthesis from CDP-choline. It requires either magnesium or manganese ions as cofactors. A parallel Kennedy pathway forms phosphatidylethanolamine from ethanolamine - the only difference being a different enzyme, ethanolamine-phosphate cytidylyltransferase, catalyzing the second step. Phosphatidylethanolamine is also synthesized from phosphatidylserine in the mitochondrial membrane by phosphatidylserine decarboxylase. Phosphatidylethanolamine funnels into the methylation pathway in which phosphatidylethanolamine N-methyltransferase (PEMT) then catalyzes three sequential N-methylation steps to convert phosphatidylethanolamine to phosphatidylcholine. PEMT uses S-adenosyl-L-methionine as a methyl donor.

Steps
1. PS(18:0/22:1(13Z)) => PE(18:0/22:1(13Z)) + Carbon dioxide; catalysed by Phosphatidylserine decarboxylase proenzyme, mitochondrial (Pisd)
2. Transport: PE(18:0/22:1(13Z)) [Endoplasmic Reticulum Membrane] => PE(18:0/22:1(13Z)) [Mitochondrial membrane]
3. Transport: PE(18:0/22:1(13Z)) [Mitochondrial Inner Membrane] => PE(18:0/22:1(13Z)) [Mitochondrial membrane]
4. PE(18:0/22:1(13Z)) + S-Adenosylmethionine => S-Adenosylhomocysteine + PE-NMe(18:0/22:1(13Z)); catalysed by Phosphatidylethanolamine N-methyltransferase (Pemt)
5. PE-NMe(18:0/22:1(13Z)) + S-Adenosylmethionine => PE-NMe2(18:0/22:1(13Z)) + S-Adenosylhomocysteine; catalysed by Phosphatidylethanolamine N-methyltransferase (Pemt); EC 2.1.1.71
6. PE-NMe2(18:0/22:1(13Z)) + S-Adenosylmethionine => S-Adenosylhomocysteine + PC(18:0/22:1(13Z)); catalysed by Phosphatidylethanolamine N-methyltransferase (Pemt); EC 2.1.1.71
7. Transport: PC(18:0/22:1(13Z)) [Endoplasmic Reticulum Membrane] => PC(18:0/22:1(13Z)) [Mitochondrial membrane]
8. Ethanolamine + Adenosine triphosphate => Adenosine diphosphate + Hydrogen Ion + O-Phosphoethanolamine; catalysed by Choline kinase alpha (Chka); EC 2.7.1.82
9. Cytidine triphosphate + O-Phosphoethanolamine => CDP-Ethanolamine + Pyrophosphate; catalysed by Ethanolamine-phosphate cytidylyltransferase (Pcyt2); EC 2.7.7.14
10. DG(18:0/22:1(13Z)/0:0) + CDP-Ethanolamine => Cytidine monophosphate + PE(18:0/22:1(13Z)); catalysed by Choline/ethanolaminephosphotransferase 1 (Cept1)
11. Choline + Adenosine triphosphate => Adenosine diphosphate + Phosphorylcholine; catalysed by Choline kinase alpha (Chka)
12. Cytidine triphosphate + Phosphorylcholine => CDP-Choline + Pyrophosphate; catalysed by Choline-phosphate cytidylyltransferase A (Pcyt1a); EC 2.7.7.15
13. DG(18:0/22:1(13Z)/0:0) + CDP-Choline => Cytidine monophosphate + Hydrogen Ion + PC(18:0/22:1(13Z)); catalysed by Choline/ethanolaminephosphotransferase 1 (Cept1)

Proteins
Choline-phosphate cytidylyltransferase A (Pcyt1a, P49586); Ethanolamine-phosphate cytidylyltransferase (Pcyt2, Q922E4); Choline kinase alpha (Chka, O54804); Choline/ethanolaminephosphotransferase 1 (Cept1, Q8BGS7); Phosphatidylethanolamine N-methyltransferase (Pemt, Q61907); Phosphatidylserine decarboxylase proenzyme, mitochondrial (Pisd, Q8BSF4)

Metabolites
Adenosine diphosphate; Adenosine triphosphate; CDP-Choline; CDP-Ethanolamine; Carbon dioxide; Choline; Cytidine monophosphate; Cytidine triphosphate; DG(18:0/22:1(13Z)/0:0); Ethanolamine; Hydrogen Ion; O-Phosphoethanolamine; PC(18:0/22:1(13Z)); PE(18:0/22:1(13Z)); PE-NMe(18:0/22:1(13Z)); PE-NMe2(18:0/22:1(13Z)); PS(18:0/22:1(13Z)); Phosphorylcholine; Pyrophosphate; S-Adenosylhomocysteine; S-Adenosylmethionine

References
PMID 15489334, PMID 21183079, PMID 19468303, PMID 15161093, PMID 12693553